One subsystem of 1134454.3 (emmamglass/PATHGENN), a genome-scale metabolic model of Cutibacterium acnes HL096PA1: 3 reactions and 7 genes.
The model file names no subsystems; reactions are grouped by the subsystem or pathway that their identifiers have in BiGG, VMH, KEGG or MetaCyc, so a group may be only a fragment of its pathway.
The model names genes by KEGG entries, such as vei:Veis_0353. These are probably homologs, not this organism's own genes.

1. Acylamide aminohydrolase, EC 3.5.1.4
   Benzamide + H2O => Benzoate + NH3  (cytosol)
   Genes: vei:Veis_0353 or bsed:DN745_04490 or pac:PPA2054 or pak:HMPREF0675_5120 or lagg:B0E33_10030

2. 4-Nitrophenylphosphatase, EC 3.1.3.1, 3.1.3.2, 3.1.3.41
   4-Nitrophenyl phosphate + H2O <=> PNP + Phosphate  (cytosol)
   Genes: pac:PPA2322

3. vanillin:NAD oxidoreductase, EC 1.2.1.67
   Vanillin + H2O + NAD <=> Vanillate + NADH + 2 H+  (cytosol)
   Genes: pstg:E8M01_18255

Genes: vei:Veis_0353, bsed:DN745_04490, pac:PPA2054, pak:HMPREF0675_5120, lagg:B0E33_10030, pac:PPA2322, pstg:E8M01_18255

Subsystem: Aminobenzoate degradation